One subsystem of Path2Models BMID000000140933, a genome-scale metabolic model of Mycobacterium tuberculosis (strain F11): 15 reactions and 9 genes.
The model assigns no subsystems; reactions are grouped by the KEGG pathway of their KEGG reaction, so a group may be only a fragment of its pathway. Arrows are two-way because the pipeline did not curate directions.

reaction | equation | compartment | EC | gene rule | PMID
4-carboxymethylenebut-2-en-4-olide lactonohydrolase | H2O + trans-dienelactone <-> H(+) + maleylacetate | intracellular | 3.1.1.45 | TBFG_12091 or TBFG_12778 | -
4-Carboxymethylenebut-2-en-4-olide lactonohydrolase | H2O + 4-carboxylatomethylenebut-2-en-4-olide <-> H(+) + maleylacetate | intracellular | 3.1.1.45 | TBFG_12091 or TBFG_12778 | -
4-carboxymethylenebut-2-en-4-olide lactonohydrolase | H2O + 2,5-dichloro-trans-dienelactone <-> H(+) + 2,5-dichloro-4-oxohex-2-enedioate(2-) | intracellular | 3.1.1.45 | TBFG_12091 or TBFG_12778 | -
beta-hexachlorocyclohexane halidohydrolase | H2O + beta-hexachlorocyclohexane <-> H(+) + Cl(-) + beta-2,3,4,5,6-Pentachlorocyclohexanol | intracellular | 3.8.1.5 | TBFG_11862 or TBFG_12319 or TBFG_12599 | -
beta-2,3,4,5,6-Pentachlorocyclohexanol halidohydrolase | H2O + beta-2,3,4,5,6-Pentachlorocyclohexanol <-> H(+) + Cl(-) + beta-2,3,5,6-Tetrachloro-1,4-cyclohexanediol | intracellular | 3.8.1.5 | TBFG_11862 or TBFG_12319 or TBFG_12599 | -
1,3,4,6-tetrachloro-1,4-cyclohexadiene chlorohydrolase | H2O + (3R,6R)-1,3,4,6-tetrachlorocyclohexa-1,4-diene <-> H(+) + 2,4,5-trichlorocyclohexa-2,5-dien-1-ol + Cl(-) | intracellular | 3.8.1.5 | TBFG_11862 or TBFG_12319 or TBFG_12599 or MetaCyc_GH7I_1882_MONOMER or MetaCyc_GH7I_2338_MONOMER or MetaCyc_GH7I_2624_MONOMER | -
R05370 | H2O + 2,4,5-trichlorocyclohexa-2,5-dien-1-ol <-> H(+) + Cl(-) + 2,5-dichloro-2,5-cyclohexadiene-1,4-diol | intracellular | 3.8.1.5 | TBFG_11862 or TBFG_12319 or TBFG_12599 or MetaCyc_GH7I_1882_MONOMER or MetaCyc_GH7I_2338_MONOMER or MetaCyc_GH7I_2624_MONOMER | -
R05446 | H2O + Cl(-) + 5-chlorohydroxyquinol + 2 NAD(+) <-> H(+) + 2 NADH(2-) + 2,5-dichloro-p-quinol + dioxygen | intracellular | 1.14.13.- | TBFG_11897 | -
benzene,NADH:oxygene 1,2-oxidoreductase | H(+) + NADH(2-) + benzene + dioxygen <-> cis-1,2-dihydrobenzene-1,2-diol + NAD(+) | intracellular | 1.14.12.3 | TBFG_11897 | -
R05483 | H(+) + 1,2,4-trichlorobenzene + Cl(-) <-> (3R,6R)-1,3,4,6-tetrachlorocyclohexa-1,4-diene | intracellular | - | - | -
R05484 | 2 H(+) + Cl(-) + 2,5-dichlorophenol <-> 2,4,5-trichlorocyclohexa-2,5-dien-1-ol | intracellular | - | - | -
Chloroacetic acid halidohydrolase | H(+) + glycolate + Cl(-) <-> chloroacetate + H2O | intracellular | 3.8.1.10, 3.8.1.2, 3.8.1.3, 3.8.1.9 | - | -
R05511 | H2O + cis-2-chloro-4-carboxylatomethylenebut-2-en-1,4-olide <-> H(+) + 2-chloromaleylacetate | intracellular | 3.1.1.45 | TBFG_12091 or TBFG_12778 | -
Protoanemonin lactonohydrolase | H2O + protoanemonin <-> H(+) + cis-Acetylacrylate | intracellular | 3.1.1.45 | TBFG_12091 or TBFG_12778 | -
2,3,5-trichlorodienelactone lactonohydrolase | H2O + 2,3,5-Trichlorodienelactone <-> H(+) + 2,3,5-trichloromaleylacetic acid | intracellular | 3.1.1.45 | TBFG_12091 or TBFG_12778 | -

Genes: TBFG_12091, TBFG_12778, TBFG_11862, TBFG_12319, TBFG_12599, MetaCyc_GH7I_1882_MONOMER, MetaCyc_GH7I_2338_MONOMER, MetaCyc_GH7I_2624_MONOMER, TBFG_11897

Subsystem: Chlorocyclohexane and chlorobenzene degradation